Nucleotide metabolism - Pseudomonas soli
KEGG pathway pmos01232
Organism: Pseudomonas soli (Prokaryotes > Bacteria > other Gammaproteobacteria > Pseudomonas)
Derived from the reference map by orthology, which does not show that the pathway is active here.
Only part of this genome's gene assignments is listed here.
Class: Pathway map

## Adenine ribonucleotide degradation, AMP => Urate (module M00958, partly present)
1. AMP => IMP. Reaction R00181.
2. IMP => Inosine. IMP + H2O <=> Inosine + Orthophosphate (R01126, EC 3.1.3.5). Catalysed by 5'/3'-nucleotidase: O165_005935, O165_017225.
3. From the substrate of step 1: AMP => Adenosine. AMP + H2O <=> Adenosine + Orthophosphate (R00183, EC 3.1.3.5). Catalysed by 5'/3'-nucleotidase: O165_005935, O165_017225.
4. Adenosine => Inosine. Adenosine + H2O <=> Inosine + Ammonia (R01560, EC 3.5.4.4). Catalysed by purine-nucleoside/S-methyl-5'-thioadenosine phosphorylase / adenosine deaminase: O165_019005.
5. Inosine <=> Hypoxanthine. Inosine + Orthophosphate <=> Hypoxanthine + alpha-D-Ribose 1-phosphate (R01863, EC 2.4.2.1). Catalysed by purine-nucleoside/S-methyl-5'-thioadenosine phosphorylase / adenosine deaminase: O165_019005; purine/pyrimidine-nucleoside phosphorylase: O165_004235.
6. Hypoxanthine => Xanthine. Hypoxanthine + NAD+ + H2O <=> Xanthine + NADH + H+ (R01768, EC 1.17.1.4). Catalysed by xanthine dehydrogenase large subunit: O165_004080; xanthine dehydrogenase YagT iron-sulfur-binding subunit: O165_005190.
7. Xanthine => Urate. Xanthine + NAD+ + H2O <=> Urate + NADH + H+ (R02103, EC 1.17.1.4). Catalysed by xanthine dehydrogenase large subunit: O165_004080; xanthine dehydrogenase YagT iron-sulfur-binding subunit: O165_005190.

## Guanine ribonucleotide biosynthesis, IMP => GDP,GTP (module M00050, partly present)
1. IMP => Xanthosine 5'-phosphate. IMP + NAD+ + H2O <=> Xanthosine 5'-phosphate + NADH + H+ (R01130, EC 1.1.1.205). Catalysed by IMP dehydrogenase: O165_017800.
2. Xanthosine 5'-phosphate => GMP. ATP + Xanthosine 5'-phosphate + Ammonia <=> AMP + Diphosphate + GMP (R01230, EC 6.3.5.2). Catalysed by GMP synthase (glutamine-hydrolysing): guaA (O165_017795). Alternatively: ATP + Xanthosine 5'-phosphate + L-Glutamine + H2O <=> AMP + Diphosphate + GMP + L-Glutamate (R01231, EC 6.3.5.2). Catalysed by GMP synthase (glutamine-hydrolysing): guaA.
3. GMP <=> GDP. ATP + GMP <=> ADP + GDP (R00332, EC 2.7.4.8). Catalysed by guanylate kinase: O165_022635.
4. GDP <=> GTP. Reaction R00330.

## Guanine ribonucleotide degradation, GMP => Urate (module M00959, partly present)
1. GMP => Guanosine. GMP + H2O <=> Guanosine + Orthophosphate (R01227, EC 3.1.3.5). Catalysed by 5'/3'-nucleotidase: O165_005935, O165_017225.
2. Guanosine <=> Guanine. Guanosine + Orthophosphate <=> Guanine + alpha-D-Ribose 1-phosphate (R02147, EC 2.4.2.1). Catalysed by purine-nucleoside/S-methyl-5'-thioadenosine phosphorylase / adenosine deaminase: O165_019005; purine/pyrimidine-nucleoside phosphorylase: O165_004235.
3. Guanine => Xanthine. Reaction R01676.
4. Xanthine => Urate. Reaction R02103 (O165_004080, O165_005190), as in step 7 of module M00958.

## Further reactions
dUMP => dTMP. dUMP + 5,10-Methylenetetrahydrofolate <=> Dihydrofolate + dTMP (R02101, EC 2.1.1.45). Catalysed by thymidylate synthase: thyA (O165_021735).
dTMP => dTDP. ATP + dTMP <=> ADP + dTDP (R02094, EC 2.7.4.9). Catalysed by dTMP kinase: O165_003725.
IMP => N6-(1,2-Dicarboxyethyl)-AMP. GTP + IMP + L-Aspartate <=> GDP + Orthophosphate + N6-(1,2-Dicarboxyethyl)-AMP (R01135, EC 6.3.4.4). Catalysed by adenylosuccinate synthase: O165_020190.
UTP => CTP. ATP + UTP + Ammonia <=> ADP + Orthophosphate + CTP (R00571, EC 6.3.4.2). Catalysed by CTP synthase: pyrG (O165_017275).
UTP => CTP. ATP + UTP + L-Glutamine + H2O <=> ADP + Orthophosphate + CTP + L-Glutamate (R00573, EC 6.3.4.2). Catalysed by CTP synthase: pyrG.
dGMP => Deoxyguanosine. dGMP + H2O <=> Deoxyguanosine + Orthophosphate (R01968, EC 3.1.3.5). Catalysed by 5'/3'-nucleotidase: O165_005935, O165_017225.
Guanine => GMP. GMP + Diphosphate <=> Guanine + 5-Phospho-alpha-D-ribose 1-diphosphate (R01229, EC 2.4.2.22). Catalysed by xanthine phosphoribosyltransferase: O165_024745.
dGMP <=> dGDP. ATP + dGMP <=> ADP + dGDP (R02090, EC 2.7.4.8). Catalysed by guanylate kinase: O165_022635.
Cytosine => Uracil. Cytosine + H2O <=> Uracil + Ammonia (R00974, EC 3.5.4.1). Catalysed by cytosine/creatinine deaminase: O165_014520; cytosine/creatinine deaminase: O165_008680.
Uracil => UMP. UMP + Diphosphate <=> Uracil + 5-Phospho-alpha-D-ribose 1-diphosphate (R00966, EC 2.4.2.9). Catalysed by uracil phosphoribosyltransferase: upp (O165_027780); pyrimidine operon attenuation protein / uracil phosphoribosyltransferase: O165_020730.
UMP => Uridine. UMP + H2O <=> Uridine + Orthophosphate (R00963, EC 3.1.3.5). Catalysed by 5'/3'-nucleotidase: O165_005935, O165_017225.
Uridine <=> Uracil. Uridine + Orthophosphate <=> Uracil + alpha-D-Ribose 1-phosphate (R01876, EC 2.4.2.2). Catalysed by purine/pyrimidine-nucleoside phosphorylase: O165_004235.
CMP => Cytidine. CMP + H2O <=> Cytidine + Orthophosphate (R00511, EC 3.1.3.5). Catalysed by 5'/3'-nucleotidase: O165_005935, O165_017225.
Cytidine <=> Cytosine. Cytidine + Orthophosphate <=> Cytosine + alpha-D-Ribose 1-phosphate (R02296, EC 2.4.2.2). Catalysed by purine/pyrimidine-nucleoside phosphorylase: O165_004235.
dUMP => dUDP. ATP + dUMP <=> ADP + dUDP (R02098, EC 2.7.4.9). Catalysed by dTMP kinase: O165_003725.
dUMP => Deoxyuridine. dUMP + H2O <=> Deoxyuridine + Orthophosphate (R02102, EC 3.1.3.5). Catalysed by 5'/3'-nucleotidase: O165_005935, O165_017225.
dCMP => Deoxycytidine. dCMP + H2O <=> Deoxycytidine + Orthophosphate (R01664, EC 3.1.3.5). Catalysed by 5'/3'-nucleotidase: O165_005935, O165_017225.
dCTP => dUTP. dCTP + H2O <=> dUTP + Ammonia (R02325, EC 3.5.4.13). Catalysed by dCTP deaminase: dcd (O165_016865).
dTMP => Thymidine. dTMP + H2O <=> Thymidine + Orthophosphate (R01569, EC 3.1.3.5). Catalysed by 5'/3'-nucleotidase: O165_005935, O165_017225.
Thymidine <=> Thymine. Thymidine + Orthophosphate <=> Thymine + 2-Deoxy-D-ribose 1-phosphate (R01570, EC 2.4.2.2). Catalysed by purine/pyrimidine-nucleoside phosphorylase: O165_004235.
dTTP => dTMP. dTTP + H2O <=> dTMP + Diphosphate (R11323, EC 3.6.1.9). Catalysed by nucleoside triphosphate diphosphatase: O165_016375.
Adenosine <=> Adenine. Adenosine + Orthophosphate <=> Adenine + alpha-D-Ribose 1-phosphate (R01561, EC 2.4.2.1). Catalysed by purine-nucleoside/S-methyl-5'-thioadenosine phosphorylase / adenosine deaminase: O165_019005; purine/pyrimidine-nucleoside phosphorylase: O165_004235.
Xanthine => Xanthosine 5'-phosphate. Xanthosine 5'-phosphate + Diphosphate <=> Xanthine + 5-Phospho-alpha-D-ribose 1-diphosphate (R02142, EC 2.4.2.22). Catalysed by xanthine phosphoribosyltransferase: O165_024745.
Xanthosine 5'-phosphate => Xanthosine. Xanthosine 5'-phosphate + H2O <=> Xanthosine + Orthophosphate (R02719, EC 3.1.3.5). Catalysed by 5'/3'-nucleotidase: O165_005935, O165_017225.
Xanthosine <=> Xanthine. Xanthosine + Orthophosphate <=> Xanthine + alpha-D-Ribose 1-phosphate (R02297, EC 2.4.2.1). Catalysed by purine/pyrimidine-nucleoside phosphorylase: O165_004235.
ATP => AMP. ATP + H2O <=> AMP + Diphosphate (R00087, EC 3.6.1.9). Catalysed by nucleoside triphosphate diphosphatase: O165_016375.
GTP => GMP. GTP + H2O <=> GMP + Diphosphate (R00426, EC 3.6.1.9). Catalysed by nucleoside triphosphate diphosphatase: O165_016375.
UTP => UMP. UTP + H2O <=> UMP + Diphosphate (R00662, EC 3.6.1.9). Catalysed by nucleoside triphosphate diphosphatase: O165_016375.
CTP => CMP. CTP + H2O <=> CMP + Diphosphate (R00515, EC 3.6.1.9). Catalysed by nucleoside triphosphate diphosphatase: O165_016375.
XTP => Xanthosine 5'-phosphate. XTP + H2O <=> Xanthosine 5'-phosphate + Diphosphate (R02720, EC 3.6.1.66). Catalysed by XTP/dITP diphosphohydrolase: O165_021340.
dITP => 2'-Deoxyinosine 5'-phosphate. dITP + H2O <=> 2'-Deoxyinosine 5'-phosphate + Diphosphate (R03531, EC 3.6.1.66). Catalysed by XTP/dITP diphosphohydrolase: O165_021340.
2'-Deoxyinosine 5'-phosphate => Deoxyinosine. 2'-Deoxyinosine 5'-phosphate + H2O <=> Deoxyinosine + Orthophosphate (R12958, EC 3.1.3.5). Catalysed by 5'/3'-nucleotidase: O165_005935, O165_017225.
dAMP => Deoxyadenosine. dAMP + H2O <=> Deoxyadenosine + Orthophosphate (R02088, EC 3.1.3.5). Catalysed by 5'/3'-nucleotidase: O165_005935, O165_017225.

## Modules complete in this genome
Adenine ribonucleotide biosynthesis, IMP => ADP,ATP (M00049)
Pyrimidine deoxyribonucleotide biosynthesis, UDP => dTTP (M00938)
